One subsystem of filtered-Reactions.tbl (DriesClose/Validation-PaRMMoSaHN), a genome-scale metabolic model of an organism or community that the file does not name: 13 reactions and 4 genes.

reaction | equation | compartment | EC | gene rule | PMID
quinone reductase | H+ + NADH + Menaquinone 7 => NAD + mql7 | cytosol | 7.1.1.2, 1.6.5.3 | MAHDIM_00650 or MAHDIM_02340 | -
NADH:ubiquinone oxidoreductase | H+ + NADH + Q => NAD + QH2 | cytosol | 7.1.1.2, 1.6.5.3 | MAHDIM_02340 or MAHDIM_04855 or MAHDIM_04860 | -
NADH dehydrogenase (ubiquinone-8 & 3 protons) (periplasm) | 5 H+ [cytosol] + NADH [cytosol] + Ubiquinone-8 [cytosol] <=> NAD [cytosol] + 4 H+ [extracellular space] + Ubiquinol-8 [cytosol] | several | 7.1.1.2, 1.6.5.3 | MAHDIM_02340 | -
dihydronicotinamide adenine dinucleotide-coenzyme Q reductase | H+ + NADH + Ubiquinone-8 => NAD + Ubiquinol-8 | cytosol | 7.1.1.2, 1.6.5.3 | MAHDIM_02340 | -
Complex I dehydrogenase | H+ + NADH + Ubiquinone-6 => NAD + Ubiquinol-6 | cytosol | 7.1.1.2, 1.6.5.3 | MAHDIM_02340 | -
NADH dehydrogenase (menaquinone-7 & 4 protons) | 5 H+ [cytosol] + NADH [cytosol] + Menaquinone 7 [cytosol] => NAD [cytosol] + 4 H+ [extracellular space] + mql7 [cytosol] | several | 7.1.1.2, 1.6.5.3 | MAHDIM_02340 | -
NADH dehydrogenase (methylmenaquinone-7 & 4 protons) | 5 H+ [cytosol] + NADH [cytosol] + methylmenaquinone 7 [cytosol] <=> NAD [cytosol] + 4 H+ [extracellular space] + methymenaquinol 7 [cytosol] | several | 7.1.1.2, 1.6.5.3 | MAHDIM_02340 | -
NADH dehydrogenase (menaquinone-8 & 0 protons) | H+ + NADH + Menaquinone 8 => NAD + Menaquinol 8 | cytosol | 7.1.1.2, 1.6.5.3 | MAHDIM_02340 | -
NADH dehydrogenase (menaquinone-8 & 3 protons) (periplasm) | NAD [cytosol] + 3 H+ [extracellular space] + Menaquinol 8 [cytosol] => 4 H+ [cytosol] + NADH [cytosol] + Menaquinone 8 [cytosol] | several | 7.1.1.2, 1.6.5.3 | MAHDIM_02340 | -
NADH dehydrogenase (menaquinone-8 & 2 protons) | 3 H+ [cytosol] + NADH [cytosol] + Menaquinone 8 [cytosol] => NAD [cytosol] + 2 H+ [extracellular space] + Menaquinol 8 [cytosol] | several | 7.1.1.2, 1.6.5.3 | MAHDIM_02340 | -
NADH dehydrogenase (demethylmenaquinone-8 & 3 protons) (periplasm) | NAD [cytosol] + 3 H+ [extracellular space] + 2-Demethylmenaquinol 8 [cytosol] => 4 H+ [cytosol] + NADH [cytosol] + 2-Demethylmenaquinone 8 [cytosol] | several | 7.1.1.2, 1.6.5.3 | MAHDIM_02340 | -
quinone reductase | H+ + NADH + 2-Demethylmenaquinone 8 => NAD + 2-Demethylmenaquinol 8 | cytosol | 7.1.1.2, 1.6.5.3 | MAHDIM_00650 or MAHDIM_02340 | -
NADH dehydrogenase (demethylmenaquinone-8 & 2.8 protons) | 3.8 H+ [cytosol] + NADH [cytosol] + 2-Demethylmenaquinone 8 [cytosol] => NAD [cytosol] + 2.8 H+ [extracellular space] + 2-Demethylmenaquinol 8 [cytosol] | several | 7.1.1.2, 1.6.5.3 | MAHDIM_02340 | -

Subsystem: aerobic respiration III (alternative oxidase pathway)